Lysine degradation - Haloplanus rubicundus CBA1113
KEGG pathway haj00310
Organism: Haloplanus rubicundus CBA1113 (Prokaryotes > Archaea > Methanobacteriota > Haloplanus)
Genes are placed on KEGG's reference pathway by orthology. The organism may not use every step.
Class: Metabolism > Amino acid metabolism

Reactions:
- Glutaryl-CoA => Crotonoyl-CoA. Glutaryl-CoA + Electron-transferring flavoprotein <=> Crotonoyl-CoA + Reduced electron-transferring flavoprotein + CO2 (R02488, EC 1.3.8.6). Catalysed by glutaryl-CoA dehydrogenase: DU500_02120.
- Acetoacetyl-CoA => Acetyl-CoA. 2 Acetyl-CoA <=> CoA + Acetoacetyl-CoA (R00238, EC 2.3.1.9). Catalysed by acetyl-CoA C-acetyltransferase: DU500_01275, DU500_08005, DU500_09415, DU500_10415.
- Enzyme N6-(dihydrolipoyl)lysine => Enzyme N6-(lipoyl)lysine. Enzyme N6-(dihydrolipoyl)lysine + NAD+ <=> Enzyme N6-(lipoyl)lysine + NADH + H+ (R07618, EC 1.8.1.4). Catalysed by dihydrolipoyl dehydrogenase: lpdA (DU500_02415).
- 4-Trimethylammoniobutanal => 4-Trimethylammoniobutanoate. 4-Trimethylammoniobutanal + NAD+ + H2O <=> 4-Trimethylammoniobutanoate + NADH + H+ (R03283, EC 1.2.1.3). Catalysed by aldehyde dehydrogenase (NAD+): DU500_09720.
